A KEGG organism pathway
Organism: Streptomyces sp. N50 (Prokaryotes > Bacteria > Actinomycetota > Streptomyces)
The steps and any description are KEGG's general ones. This genome's genes are matched to them by orthology.
Only part of this genome's gene assignments is listed here.

## Reactions
- Acetyl-[acyl-carrier protein] + Malonyl-[acyl-carrier protein] => Acetoacetyl-[acp]. Acetyl-[acyl-carrier protein] + Malonyl-[acyl-carrier protein] <=> Acetoacetyl-[acp] + CO2 + Acyl-carrier protein (R04355, EC 2.3.1.179). Catalysed by 3-oxoacyl-[acyl-carrier-protein] synthase II: R2B38_11635, R2B38_28555.
- Butyryl-[acp] + Malonyl-[acyl-carrier protein] => 3-Oxohexanoyl-[acp]. Butyryl-[acp] + Malonyl-[acyl-carrier protein] <=> 3-Oxohexanoyl-[acp] + CO2 + Acyl-carrier protein (R04952, EC 2.3.1.179). Catalysed by 3-oxoacyl-[acyl-carrier-protein] synthase II: R2B38_11635, R2B38_28555.
- Hexanoyl-[acp] + Malonyl-[acyl-carrier protein] => 3-Oxooctanoyl-[acp]. Hexanoyl-[acp] + Malonyl-[acyl-carrier protein] <=> 3-Oxooctanoyl-[acp] + CO2 + Acyl-carrier protein (R04957, EC 2.3.1.179). Catalysed by 3-oxoacyl-[acyl-carrier-protein] synthase II: R2B38_11635, R2B38_28555.
- Octanoyl-[acp] + Malonyl-[acyl-carrier protein] => 3-Oxodecanoyl-[acp]. Octanoyl-[acp] + Malonyl-[acyl-carrier protein] <=> 3-Oxodecanoyl-[acp] + CO2 + Acyl-carrier protein (R04960, EC 2.3.1.179). Catalysed by 3-oxoacyl-[acyl-carrier-protein] synthase II: R2B38_11635, R2B38_28555.
- Decanoyl-[acp] + Malonyl-[acyl-carrier protein] => 3-Oxododecanoyl-[acp]. Decanoyl-[acp] + Malonyl-[acyl-carrier protein] <=> 3-Oxododecanoyl-[acp] + CO2 + Acyl-carrier protein (R04963, EC 2.3.1.179). Catalysed by 3-oxoacyl-[acyl-carrier-protein] synthase II: R2B38_11635, R2B38_28555.
- Dodecanoyl-[acyl-carrier protein] + Malonyl-[acyl-carrier protein] => 3-Oxotetradecanoyl-[acp]. Dodecanoyl-[acyl-carrier protein] + Malonyl-[acyl-carrier protein] <=> 3-Oxotetradecanoyl-[acp] + CO2 + Acyl-carrier protein (R04726, EC 2.3.1.179). Catalysed by 3-oxoacyl-[acyl-carrier-protein] synthase II: R2B38_11635, R2B38_28555.
- Tetradecanoyl-[acp] + Malonyl-[acyl-carrier protein] => 3-Oxohexadecanoyl-[acp]. Tetradecanoyl-[acp] + Malonyl-[acyl-carrier protein] <=> 3-Oxohexadecanoyl-[acp] + CO2 + Acyl-carrier protein (R04968, EC 2.3.1.179). Catalysed by 3-oxoacyl-[acyl-carrier-protein] synthase II: R2B38_11635, R2B38_28555.
- Acyl-[acyl-carrier protein] + Malonyl-[acyl-carrier protein] => 3-Oxoacyl-[acyl-carrier protein]. Acyl-[acyl-carrier protein] + Malonyl-[acyl-carrier protein] <=> 3-Oxoacyl-[acyl-carrier protein] + CO2 + Acyl-carrier protein (R02768, EC 2.3.1.179). Catalysed by 3-oxoacyl-[acyl-carrier-protein] synthase II: R2B38_11635, R2B38_28555.
- Hexadecanoyl-[acp] + Malonyl-[acyl-carrier protein] => 3-Oxostearoyl-[acp]. Hexadecanoyl-[acp] + Malonyl-[acyl-carrier protein] <=> 3-Oxostearoyl-[acp] + Acyl-carrier protein + CO2 (R07762, EC 2.3.1.179). Catalysed by 3-oxoacyl-[acyl-carrier-protein] synthase II: R2B38_11635, R2B38_28555.

Name of this pathway: Fatty acid biosynthesis - Streptomyces sp. N50
KEGG pathway strk00061
Class: Metabolism > Lipid metabolism
